A KEGG organism pathway
Organism: Micromonospora sp. SH-82 (Prokaryotes > Bacteria > Actinomycetota > Micromonospora)
The steps and any description are KEGG's general ones. This genome's genes are matched to them by orthology.
Only part of this genome's gene assignments is listed here.

## Reactions
  L-Tyrosine => L-Tyrosyl-tRNA(Tyr). ATP + L-Tyrosine + tRNA(Tyr) <=> AMP + Diphosphate + L-Tyrosyl-tRNA(Tyr) (R02918, EC 6.1.1.1). Catalysed by tyrosyl-tRNA synthetase: tyrS (WHN02_14320).
  L-Arginine => L-Arginyl-tRNA(Arg). ATP + L-Arginine + tRNA(Arg) <=> AMP + Diphosphate + L-Arginyl-tRNA(Arg) (R03646, EC 6.1.1.19). Catalysed by arginyl-tRNA synthetase: argS (WHN02_00055).
  L-Asparaginyl-tRNA(Asn) => L-Aspartyl-tRNA(Asn). L-Asparaginyl-tRNA(Asn) + L-Glutamate + Orthophosphate + ADP <=> L-Aspartyl-tRNA(Asn) + L-Glutamine + ATP + H2O (R04212, EC 6.3.5.6). Catalysed by aspartyl-tRNA(Asn)/glutamyl-tRNA(Gln) amidotransferase subunit B: gatB (WHN02_10335); aspartyl-tRNA(Asn)/glutamyl-tRNA(Gln) amidotransferase subunit C: gatC (WHN02_10295).
  L-Cysteine => L-Cysteinyl-tRNA(Cys). ATP + L-Cysteine + tRNA(Cys) <=> AMP + Diphosphate + L-Cysteinyl-tRNA(Cys) (R03650, EC 6.1.1.16). Catalysed by cysteinyl-tRNA synthetase: cysS (WHN02_02870).
  Glutaminyl-tRNA => L-Glutamyl-tRNA(Gln). Glutaminyl-tRNA + L-Glutamate + Orthophosphate + ADP <=> L-Glutamyl-tRNA(Gln) + L-Glutamine + ATP + H2O (R03905, EC 6.3.5.7). Catalysed by aspartyl-tRNA(Asn)/glutamyl-tRNA(Gln) amidotransferase subunit B: gatB; aspartyl-tRNA(Asn)/glutamyl-tRNA(Gln) amidotransferase subunit C: gatC.
  Glycine => Glycyl-tRNA(Gly). ATP + Glycine + tRNA(Gly) <=> AMP + Diphosphate + Glycyl-tRNA(Gly) (R03654, EC 6.1.1.14). Catalysed by glycyl-tRNA synthetase: WHN02_26080.
  L-Histidine => L-Histidyl-tRNA(His). ATP + L-Histidine + tRNA(His) <=> AMP + Diphosphate + L-Histidyl-tRNA(His) (R03655, EC 6.1.1.21). Catalysed by histidyl-tRNA synthetase: hisS (WHN02_13680).
  L-Isoleucine => L-Isoleucyl-tRNA(Ile). ATP + L-Isoleucine + tRNA(Ile) <=> AMP + Diphosphate + L-Isoleucyl-tRNA(Ile) (R03656, EC 6.1.1.5). Catalysed by isoleucyl-tRNA synthetase: ileS (WHN02_26425).
  L-Leucine => L-Leucyl-tRNA. ATP + L-Leucine + tRNA(Leu) <=> AMP + Diphosphate + L-Leucyl-tRNA (R03657, EC 6.1.1.4). Catalysed by leucyl-tRNA synthetase: leuS (WHN02_24405).
  L-Lysine => L-Lysyl-tRNA. ATP + L-Lysine + tRNA(Lys) <=> AMP + Diphosphate + L-Lysyl-tRNA (R03658, EC 6.1.1.6). Catalysed by lysyl-tRNA synthetase, class II: lysS (WHN02_03065).
  L-Methionyl-tRNA + 10-Formyltetrahydrofolate <=> Tetrahydrofolate + N-Formylmethionyl-tRNA (R03940, EC 2.1.2.9). Catalysed by methionyl-tRNA formyltransferase: fmt (WHN02_13945).
  L-Phenylalanine => L-Phenylalanyl-tRNA(Phe). ATP + L-Phenylalanine + tRNA(Phe) <=> AMP + Diphosphate + L-Phenylalanyl-tRNA(Phe) (R03660, EC 6.1.1.20). Catalysed by phenylalanyl-tRNA synthetase alpha chain: pheS (WHN02_14150); phenylalanyl-tRNA synthetase beta chain: pheT (WHN02_14155).
  L-Proline => L-Prolyl-tRNA(Pro). ATP + L-Proline + tRNA(Pro) <=> AMP + Diphosphate + L-Prolyl-tRNA(Pro) (R03661, EC 6.1.1.15). Catalysed by prolyl-tRNA synthetase: proS (WHN02_10805).
  L-Serine => L-Seryl-tRNA(Ser). ATP + L-Serine + tRNA(Ser) <=> AMP + Diphosphate + L-Seryl-tRNA(Ser) (R03662, EC 6.1.1.11). Catalysed by seryl-tRNA synthetase: serS (WHN02_25500).
  L-Threonine => L-Threonyl-tRNA(Thr). ATP + L-Threonine + tRNA(Thr) <=> AMP + Diphosphate + L-Threonyl-tRNA(Thr) (R03663, EC 6.1.1.3). Catalysed by threonyl-tRNA synthetase: thrS (WHN02_13495).
  L-Tryptophan => L-Tryptophanyl-tRNA(Trp). ATP + L-Tryptophan + tRNA(Trp) <=> AMP + Diphosphate + L-Tryptophanyl-tRNA(Trp) (R03664, EC 6.1.1.2). Catalysed by tryptophanyl-tRNA synthetase: trpS (WHN02_08385).
  L-Aspartate => L-Aspartyl-tRNA(Asp). tRNA(Asp) + L-Aspartate + ATP <=> L-Aspartyl-tRNA(Asp) + Diphosphate + AMP (R05577, EC 6.1.1.12). Catalysed by aspartyl-tRNA synthetase: aspS (WHN02_13710).
  L-Glutamate => L-Glutamyl-tRNA(Glu). tRNA(Glu) + L-Glutamate + ATP <=> L-Glutamyl-tRNA(Glu) + Diphosphate + AMP (R05578, EC 6.1.1.17). Catalysed by glutamyl-tRNA synthetase: gltX (WHN02_14915), gltX (WHN02_25275).
  L-Serine => L-Seryl-tRNA(Sec). ATP + L-Serine + tRNA(Sec) <=> AMP + Diphosphate + L-Seryl-tRNA(Sec) (R08218, EC 6.1.1.11). Catalysed by seryl-tRNA synthetase: serS.
  L-Seryl-tRNA(Sec) => L-Selenocysteinyl-tRNA(Sec). L-Seryl-tRNA(Sec) + Selenophosphoric acid <=> L-Selenocysteinyl-tRNA(Sec) + Orthophosphate (R08219, EC 2.9.1.1). Catalysed by L-seryl-tRNA(Ser) seleniumtransferase: selA (WHN02_18445).

This pathway is Aminoacyl-tRNA biosynthesis - Micromonospora sp. SH-82.
KEGG pathway micn00970
Class: Genetic Information Processing > Translation
